One subsystem of Nostoc-punctiforme (paromita98/RECONSTRUCTION-OF-GENOME-SCALE-METABOLIC-MODEL), a genome-scale metabolic model of Nostoc punctiforme: 3 reactions and 1 gene.

1. Acetyl-CoA:glycine C-acetyltransferase, EC 2.3.1.29
   Acetyl-CoA + Glycine <-> CoA + 2-Amino-acetoacetate  (cytosol)
   Genes: NC_010628_1_4489478_4488339

2. Acetyl-CoA:glycine C-acetyltransferase, EC 2.3.1.29
   Acetyl-CoA + Glycine <-> CoA + L-2-Amino-acetoacetate  (cytosol)
   Genes: NC_010628_1_4489478_4488339
   KEGG R00371; MetaNetX MNXR100313

3. L-Threonine:NAD+ oxidoreductase, EC 1.1.1.103
   NAD + L-Threonine -> H+ + NADH + L-2-Amino-acetoacetate  (cytosol)
   KEGG R01465; MetaNetX MNXR103402

Subsystem: L-threonine degradation II